L-aspartate degradation II (aerobic) in an organism or community that the file does not name
Subsystem of SRR22360822_bin.19 (ParkinsonLab/Chicken_microbiome), a genome-scale metabolic model of an organism or community that the file does not name. It holds 3 reactions and 1 gene.

1. L-Glutamate:ammonia ligase (ADP-forming), EC 6.3.1.2
   NH3 + ATP + L-Glutamate => H+ + ADP + Phosphate + L-Glutamine  (cytosol)
   Genes: k141_56162_2267_3526
   KEGG R00253; MetaNetX MNXR100024

2. glutamine synthetase, putative, EC 6.3.1.2
   NH3 + ATP + Undecaprenyl-diphospho-N-acetylmuramoyl-(N-acetylglucosamine)-L-alanyl-D-glutamyl-L-lysyl-D-alanyl-D-alanine => H+ + ADP + Phosphate + Undecaprenyl-diphospho-N-acetylmuramoyl-(N-acetylglucosamine)-L-alanyl-D-glutaminyl-L-lysyl-D-alanyl-D-alanine  (cytosol)
   Genes: k141_56162_2267_3526

3. glutamine synthetase, putative, EC 6.3.1.2
   NH3 + ATP + Undecaprenyl-diphospho-N-acetylmuramoyl--N-acetylglucosamine-L-ala-D-glu-meso-2-6-diaminopimeloyl-D-ala-D-ala => H+ + ADP + Phosphate + Undecaprenyl-diphospho-N-acetylmuramoyl-(N-acetylglucosamine)-L-alanyl-D-glutaminyl-meso-2,6-diaminopimeloyl-D-alanyl-D-alanine  (cytosol)
   Genes: k141_56162_2267_3526